One carbon pool by folate - Campylobacter coli FB1
KEGG pathway ccof00670
Organism: Campylobacter coli FB1 (Prokaryotes > Bacteria > Campylobacterota > Campylobacter)
Genes are placed on KEGG's reference pathway by orthology. The organism may not use every step.
Class: Metabolism > Metabolism of cofactors and vitamins

## C1-unit interconversion, prokaryotes (module M00140, partly present)
Step 1: Tetrahydrofolate <=> 5,10-Methylenetetrahydrofolate. 5,10-Methylenetetrahydrofolate + Glycine + H2O <=> Tetrahydrofolate + L-Serine (R00945, EC 2.1.2.1). Catalysed by glycine hydroxymethyltransferase: glyA (VC76_02105).
Step 2: 5,10-Methylenetetrahydrofolate <=> 5,10-Methenyltetrahydrofolate. 5,10-Methylenetetrahydrofolate + NADP+ <=> 5,10-Methenyltetrahydrofolate + NADPH (R01220, EC 1.5.1.5). Catalysed by methylenetetrahydrofolate dehydrogenase (NADP+) / methenyltetrahydrofolate cyclohydrolase: folD (VC76_04145).
Step 3: 5,10-Methenyltetrahydrofolate <=> 10-Formyltetrahydrofolate. 5,10-Methenyltetrahydrofolate + H2O <=> 10-Formyltetrahydrofolate + H+ (R01655, EC 3.5.4.9). Catalysed by methylenetetrahydrofolate dehydrogenase (NADP+) / methenyltetrahydrofolate cyclohydrolase: folD.
Step 4: 10-Formyltetrahydrofolate <=> Tetrahydrofolate. Reaction R00943. No gene is listed for this step.

## Further reactions
- L-Methionine => S-Adenosyl-L-methionine. Orthophosphate + Diphosphate + S-Adenosyl-L-methionine <=> ATP + L-Methionine + H2O (R00177, EC 2.5.1.6). Catalysed by S-adenosylmethionine synthetase: metK (VC76_05390).
- 5,10-Methylenetetrahydrofolate <=> Tetrahydrofolate. 5,10-Methylenetetrahydrofolate + dUMP + NADPH + H+ <=> Tetrahydrofolate + dTMP + NADP+ (R06613, EC 2.1.1.148). Catalysed by thymidylate synthase (FAD): thyX (VC76_00130).
- 5,10-Methylenetetrahydrofolate => 5-Methyltetrahydrofolate. 5-Methyltetrahydrofolate + NAD+ <=> 5,10-Methylenetetrahydrofolate + NADH + H+ (R07168, EC 1.5.1.54). Catalysed by methylenetetrahydrofolate reductase (NADH): metF (VC76_05910).
- 5,10-Methenyltetrahydrofolate => Tetrahydrofolate. 5'-Phosphoribosylglycinamide + 5,10-Methenyltetrahydrofolate + H2O <=> 5'-Phosphoribosyl-N-formylglycinamide + Tetrahydrofolate (R04326, EC 2.1.2.2). Catalysed by phosphoribosylglycinamide formyltransferase 1: purN (VC76_07775).
- 10-Formyltetrahydrofolate => Tetrahydrofolate. 10-Formyltetrahydrofolate + H2O <=> Formate + Tetrahydrofolate (R00944, EC 3.5.1.10). Catalysed by formyltetrahydrofolate deformylase: purU (VC76_03845).
- 10-Formyltetrahydrofolate <=> Tetrahydrofolate. 10-Formyltetrahydrofolate + 5'-Phosphoribosylglycinamide <=> Tetrahydrofolate + 5'-Phosphoribosyl-N-formylglycinamide (R04325, EC 2.1.2.2). Catalysed by phosphoribosylglycinamide formyltransferase 1: purN.
- 10-Formyltetrahydrofolate <=> Tetrahydrofolate. 10-Formyltetrahydrofolate + 1-(5'-Phosphoribosyl)-5-amino-4-imidazolecarboxamide <=> Tetrahydrofolate + 1-(5'-Phosphoribosyl)-5-formamido-4-imidazolecarboxamide (R04560, EC 2.1.2.3). Catalysed by phosphoribosylaminoimidazolecarboxamide formyltransferase / IMP cyclohydrolase: purH (VC76_04260).
